Cecum.out.p_ctg.gfa.seq.fa.len.linear.fa.bin.684 (ParkinsonLab/ChickenGIT_modeling): adenine and adenosine salvage II
Organism: an organism or community that the file does not name
3 reactions and 2 genes.

reaction | equation | compartment | EC | gene rule | PMID
GMP:diphosphate 5-phospho-alpha-D-ribosyltransferase | PRPP + Guanine → PPi + H+ + GMP | cytosol | 2.4.2.22 | sequence_10_43815_43348 | -
Adenosine ribohydrolase | H2O + Adenosine → D-Ribose + Adenine | cytosol | 3.2.2.1 | sequence_5_173002_173925 | -
Adenosine ribohydrolase | H2O + Adenosine ⇌ Adenine + beta-D-Ribofuranose | cytosol | 3.2.2.1 | sequence_5_173002_173925 | -